120959.22 (emmamglass/ProbioticsAndWomensHealth): C5-Branched dibasic acid metabolism
Organism: Mycobacterium kubicae
6 reactions and 7 genes.
The model file names no subsystems; reactions are grouped by the subsystem or pathway that their identifiers have in BiGG, VMH, KEGG or MetaCyc, so a group may be only a fragment of its pathway.
Identifiers like rca:Rcas_0910 are KEGG genes, often of other species, which seem to stand in for this genome's matching genes.

1. Succinyl-CoA:citramalate CoA-transferase, EC 2.8.3.7
   S-Citramalate + Succinyl-CoA <-> L-Citramalyl-CoA + Succinate  (cytosol)
   Genes: rca:Rcas_0910 or acr:Acry_2578

2. Succinyl-CoA:citramalate CoA-transferase, EC 2.8.3.20, 2.8.3.7
   Itaconate + Succinyl-CoA <-> Itaconyl-CoA + Succinate  (cytosol)
   Genes: acr:Acry_2578

3. Itaconate--CoA ligase (ADP-forming), EC 6.2.1.5
   ATP + CoA + Itaconate <-> ADP + Phosphate + Itaconyl-CoA  (cytosol)
   Genes: mmal:CKJ54_04685 or mmal:CKJ54_04690

4. (3S)-Citramalyl-Coa Hydro-Lyase (Itaconyl-Coa-Forming), EC 4.2.1.56
   L-Citramalyl-CoA <-> H2O + Itaconyl-CoA  (cytosol)
   Genes: mip:AXH82_14610

5. (3S)-Citramalyl-Coa Pyruvate-Lyase (Acetyl-Coa-Forming), EC 4.1.3.24, 4.1.3.25
   L-Citramalyl-CoA <-> Pyruvate + Acetyl-CoA  (cytosol)
   Genes: bho:D560_1018

6. cis-Aconitate carboxy-lyase, EC 4.1.1.6
   cis-Aconitate + H+ -> Itaconate + CO2  (cytosol)
   Genes: cbw:RR42_s0411